AGORA2 Streptococcus agalactiae CCUG 91: Squalene and cholesterol synthesis
Organism: Streptococcus agalactiae CCUG 91
7 reactions and 14 genes.

1. (2E,6E)-farnesyl-diphosphate diphosphate-lyase(alpha-farnesene-forming) (FDPDPL)
   Farnesyl diphosphate <-> alpha-Farnesene + Diphosphate  (cytosol)
   Genes: SAG0049_RS117795 or WP_001269904.1

2. Hydroxymethylglutaryl CoA reductase (ir) (HMGCOARxi), EC 1.1.1.88
   2 H+ + Hydroxymethylglutaryl-CoA + 2 NADH -> CoA + (R)-mevalonate + 2 NAD+  (cytosol)
   Genes: SAG0049_RS118105

3. Mevalonate Kinase (ATP) Cytosol (MEVK1c)
   ATP + (R)-mevalonate -> (R)-5-phosphonatomevalonate(3-) + ADP + H+  (cytosol)
   Genes: (WP_000659719.1 or SAG0049_RS118060) or (SAG0049_RS112800 or WP_000164273.1)

4. Phosphomevalonate Kinase, Cytosol (PMEVKc)
   (R)-5-phosphonatomevalonate(3-) + ATP -> (R)-5-Diphosphomevalonate + ADP  (cytosol)
   Genes: WP_000241525.1 or SAG0049_RS118070

5. Diphosphomevalonate Decarboxylase, Cytosol (DPMVDc)
   (R)-5-Diphosphomevalonate + ATP -> ADP + CO2 + Isopentenyl diphosphate + phosphate  (cytosol)
   Genes: WP_000348821.1 or SAG0049_RS118065

6. Isopentenyl-Diphosphate D-Isomerase (IPDDI), EC 5.3.3.2
   Isopentenyl diphosphate <-> Dimethylallyl diphosphate  (cytosol)
   Genes: SAG0049_RS118075

7. Hydroxymethylglutaryl CoA synthase (HMGCOAS), EC 2.3.3.10
   CoA + H+ + Hydroxymethylglutaryl-CoA <-> Acetoacetyl-CoA + Acetyl-CoA + H2O  (cytosol)
   Genes: WP_017644892.1 or SAG0049_RS118110

Genes: WP_000348821.1, SAG0049_RS118065, SAG0049_RS117795, WP_001269904.1, SAG0049_RS118105, WP_017644892.1, SAG0049_RS118110, SAG0049_RS118075, WP_000659719.1, SAG0049_RS118060, SAG0049_RS112800, WP_000164273.1, WP_000241525.1, SAG0049_RS118070